A KEGG organism pathway
Organism: Dechloromonas aromatica (Prokaryotes > Bacteria > Betaproteobacteria > Dechloromonas)
Derived from the reference map by orthology, which does not show that the pathway is active here.

[Reaction sequence 1]
1. Acetyl-[acyl-carrier protein] + Malonyl-[acyl-carrier protein] => Acetoacetyl-[acp]. Acetyl-[acyl-carrier protein] + Malonyl-[acyl-carrier protein] <=> Acetoacetyl-[acp] + CO2 + Acyl-carrier protein (R04355, EC 2.3.1.179, 2.3.1.41). Catalysed by 3-oxoacyl-[acyl-carrier-protein] synthase I: Daro_2374, Daro_4185; 3-oxoacyl-[acyl-carrier-protein] synthase II: Daro_1172, Daro_2019, Daro_4170.
2. Acetoacetyl-[acp] => (3R)-3-Hydroxybutanoyl-[acyl-carrier protein]. (3R)-3-Hydroxybutanoyl-[acyl-carrier protein] + NADP+ <=> Acetoacetyl-[acp] + NADPH + H+ (R04533, EC 1.1.1.100). Catalysed by 3-oxoacyl-[acyl-carrier protein] reductase: Daro_2017, Daro_4188.
3. (3R)-3-Hydroxybutanoyl-[acyl-carrier protein] => But-2-enoyl-[acyl-carrier protein]. (3R)-3-Hydroxybutanoyl-[acyl-carrier protein] <=> But-2-enoyl-[acyl-carrier protein] + H2O (R04428, EC 4.2.1.59). Catalysed by 3-hydroxyacyl-[acyl-carrier-protein] dehydratase: Daro_1753, Daro_4174.
4. But-2-enoyl-[acyl-carrier protein] => Butyryl-[acp]. Butyryl-[acp] + NAD+ <=> But-2-enoyl-[acyl-carrier protein] + NADH + H+ (R04429, EC 1.3.1.9). Catalysed by enoyl-[acyl-carrier protein] reductase I: Daro_0978, Daro_1935. Alternatively: Butyryl-[acp] + NADP+ <=> But-2-enoyl-[acyl-carrier protein] + NADPH + H+ (R04430, EC 1.3.1.10). Catalysed by enoyl-[acyl-carrier protein] reductase I: Daro_0978, Daro_1935.
5. Butyryl-[acp] + Malonyl-[acyl-carrier protein] => 3-Oxohexanoyl-[acp]. Butyryl-[acp] + Malonyl-[acyl-carrier protein] <=> 3-Oxohexanoyl-[acp] + CO2 + Acyl-carrier protein (R04952, EC 2.3.1.179, 2.3.1.41). Catalysed by 3-oxoacyl-[acyl-carrier-protein] synthase I: Daro_2374, Daro_4185; 3-oxoacyl-[acyl-carrier-protein] synthase II: Daro_1172, Daro_2019, Daro_4170.
6. 3-Oxohexanoyl-[acp] => (3R)-3-Hydroxyhexanoyl-[acyl-carrier protein]. (3R)-3-Hydroxyhexanoyl-[acyl-carrier protein] + NADP+ <=> 3-Oxohexanoyl-[acp] + NADPH + H+ (R04953, EC 1.1.1.100). Catalysed by 3-oxoacyl-[acyl-carrier protein] reductase: Daro_2017, Daro_4188.
7. (3R)-3-Hydroxyhexanoyl-[acyl-carrier protein] => trans-Hex-2-enoyl-[acp]. (3R)-3-Hydroxyhexanoyl-[acyl-carrier protein] <=> trans-Hex-2-enoyl-[acp] + H2O (R04954, EC 4.2.1.59). Catalysed by 3-hydroxyacyl-[acyl-carrier-protein] dehydratase: Daro_1753, Daro_4174.
8. trans-Hex-2-enoyl-[acp] => Hexanoyl-[acp]. Hexanoyl-[acp] + NAD+ <=> trans-Hex-2-enoyl-[acp] + NADH + H+ (R04955, EC 1.3.1.9). Catalysed by enoyl-[acyl-carrier protein] reductase I: Daro_0978, Daro_1935. Alternatively: Hexanoyl-[acp] + NADP+ <=> trans-Hex-2-enoyl-[acp] + NADPH + H+ (R04956, EC 1.3.1.10). Catalysed by enoyl-[acyl-carrier protein] reductase I: Daro_0978, Daro_1935.
9. Hexanoyl-[acp] + Malonyl-[acyl-carrier protein] => 3-Oxooctanoyl-[acp]. Hexanoyl-[acp] + Malonyl-[acyl-carrier protein] <=> 3-Oxooctanoyl-[acp] + CO2 + Acyl-carrier protein (R04957, EC 2.3.1.179, 2.3.1.41). Catalysed by 3-oxoacyl-[acyl-carrier-protein] synthase I: Daro_2374, Daro_4185; 3-oxoacyl-[acyl-carrier-protein] synthase II: Daro_1172, Daro_2019, Daro_4170.
10. 3-Oxooctanoyl-[acp] => (3R)-3-Hydroxyoctanoyl-[acyl-carrier protein]. (3R)-3-Hydroxyoctanoyl-[acyl-carrier protein] + NADP+ <=> 3-Oxooctanoyl-[acp] + NADPH + H+ (R04536, EC 1.1.1.100). Catalysed by 3-oxoacyl-[acyl-carrier protein] reductase: Daro_2017, Daro_4188.
11. (3R)-3-Hydroxyoctanoyl-[acyl-carrier protein] => trans-Oct-2-enoyl-[acp]. (3R)-3-Hydroxyoctanoyl-[acyl-carrier protein] <=> trans-Oct-2-enoyl-[acp] + H2O (R04537, EC 4.2.1.59). Catalysed by 3-hydroxyacyl-[acyl-carrier-protein] dehydratase: Daro_1753, Daro_4174.
12. trans-Oct-2-enoyl-[acp] => Octanoyl-[acp]. Octanoyl-[acp] + NAD+ <=> trans-Oct-2-enoyl-[acp] + NADH + H+ (R04958, EC 1.3.1.9). Catalysed by enoyl-[acyl-carrier protein] reductase I: Daro_0978, Daro_1935. Alternatively: Octanoyl-[acp] + NADP+ <=> trans-Oct-2-enoyl-[acp] + NADPH + H+ (R04959, EC 1.3.1.10). Catalysed by enoyl-[acyl-carrier protein] reductase I: Daro_0978, Daro_1935.
13. Octanoyl-[acp] + Malonyl-[acyl-carrier protein] => 3-Oxodecanoyl-[acp]. Octanoyl-[acp] + Malonyl-[acyl-carrier protein] <=> 3-Oxodecanoyl-[acp] + CO2 + Acyl-carrier protein (R04960, EC 2.3.1.179, 2.3.1.41). Catalysed by 3-oxoacyl-[acyl-carrier-protein] synthase I: Daro_2374, Daro_4185; 3-oxoacyl-[acyl-carrier-protein] synthase II: Daro_1172, Daro_2019, Daro_4170.
14. 3-Oxodecanoyl-[acp] => (3R)-3-Hydroxydecanoyl-[acyl-carrier protein]. (3R)-3-Hydroxydecanoyl-[acyl-carrier protein] + NADP+ <=> 3-Oxodecanoyl-[acp] + NADPH (R04534, EC 1.1.1.100). Catalysed by 3-oxoacyl-[acyl-carrier protein] reductase: Daro_2017, Daro_4188.
15. (3R)-3-Hydroxydecanoyl-[acyl-carrier protein] => trans-Dec-2-enoyl-[acp]. (3R)-3-Hydroxydecanoyl-[acyl-carrier protein] <=> trans-Dec-2-enoyl-[acp] + H2O (R04535, EC 4.2.1.59). Catalysed by 3-hydroxyacyl-[acyl-carrier-protein] dehydratase: Daro_1753, Daro_4174.
16. trans-Dec-2-enoyl-[acp] => Decanoyl-[acp]. Decanoyl-[acp] + NAD+ <=> trans-Dec-2-enoyl-[acp] + NADH + H+ (R04961, EC 1.3.1.9). Catalysed by enoyl-[acyl-carrier protein] reductase I: Daro_0978, Daro_1935. Alternatively: Decanoyl-[acp] + NADP+ <=> trans-Dec-2-enoyl-[acp] + NADPH + H+ (R04962, EC 1.3.1.10). Catalysed by enoyl-[acyl-carrier protein] reductase I: Daro_0978, Daro_1935.
17. Decanoyl-[acp] + Malonyl-[acyl-carrier protein] => 3-Oxododecanoyl-[acp]. Decanoyl-[acp] + Malonyl-[acyl-carrier protein] <=> 3-Oxododecanoyl-[acp] + CO2 + Acyl-carrier protein (R04963, EC 2.3.1.179, 2.3.1.41). Catalysed by 3-oxoacyl-[acyl-carrier-protein] synthase I: Daro_2374, Daro_4185; 3-oxoacyl-[acyl-carrier-protein] synthase II: Daro_1172, Daro_2019, Daro_4170.
18. 3-Oxododecanoyl-[acp] => (3R)-3-Hydroxydodecanoyl-[acyl-carrier protein]. (3R)-3-Hydroxydodecanoyl-[acyl-carrier protein] + NADP+ <=> 3-Oxododecanoyl-[acp] + NADPH + H+ (R04964, EC 1.1.1.100). Catalysed by 3-oxoacyl-[acyl-carrier protein] reductase: Daro_2017, Daro_4188.
19. (3R)-3-Hydroxydodecanoyl-[acyl-carrier protein] => trans-Dodec-2-enoyl-[acp]. (3R)-3-Hydroxydodecanoyl-[acyl-carrier protein] <=> trans-Dodec-2-enoyl-[acp] + H2O (R04965, EC 4.2.1.59). Catalysed by 3-hydroxyacyl-[acyl-carrier-protein] dehydratase: Daro_1753, Daro_4174.
20. trans-Dodec-2-enoyl-[acp] => Dodecanoyl-[acyl-carrier protein]. Dodecanoyl-[acyl-carrier protein] + NAD+ <=> trans-Dodec-2-enoyl-[acp] + NADH + H+ (R04724, EC 1.3.1.9). Catalysed by enoyl-[acyl-carrier protein] reductase I: Daro_0978, Daro_1935. Alternatively: Dodecanoyl-[acyl-carrier protein] + NADP+ <=> trans-Dodec-2-enoyl-[acp] + NADPH + H+ (R04725, EC 1.3.1.10). Catalysed by enoyl-[acyl-carrier protein] reductase I: Daro_0978, Daro_1935.
21. Dodecanoyl-[acyl-carrier protein] + Malonyl-[acyl-carrier protein] => 3-Oxotetradecanoyl-[acp]. Dodecanoyl-[acyl-carrier protein] + Malonyl-[acyl-carrier protein] <=> 3-Oxotetradecanoyl-[acp] + CO2 + Acyl-carrier protein (R04726, EC 2.3.1.179, 2.3.1.41). Catalysed by 3-oxoacyl-[acyl-carrier-protein] synthase I: Daro_2374, Daro_4185; 3-oxoacyl-[acyl-carrier-protein] synthase II: Daro_1172, Daro_2019, Daro_4170.
22. 3-Oxotetradecanoyl-[acp] => (3R)-3-Hydroxytetradecanoyl-[acyl-carrier protein]. (3R)-3-Hydroxytetradecanoyl-[acyl-carrier protein] + NADP+ <=> 3-Oxotetradecanoyl-[acp] + NADPH + H+ (R04566, EC 1.1.1.100). Catalysed by 3-oxoacyl-[acyl-carrier protein] reductase: Daro_2017, Daro_4188.
23. (3R)-3-Hydroxytetradecanoyl-[acyl-carrier protein] => trans-Tetradec-2-enoyl-[acp]. (3R)-3-Hydroxytetradecanoyl-[acyl-carrier protein] <=> trans-Tetradec-2-enoyl-[acp] + H2O (R04568, EC 4.2.1.59). Catalysed by 3-hydroxyacyl-[acyl-carrier-protein] dehydratase: Daro_1753, Daro_4174.
24. trans-Tetradec-2-enoyl-[acp] => Tetradecanoyl-[acp]. Tetradecanoyl-[acp] + NAD+ <=> trans-Tetradec-2-enoyl-[acp] + NADH + H+ (R04966, EC 1.3.1.9). Catalysed by enoyl-[acyl-carrier protein] reductase I: Daro_0978, Daro_1935. Alternatively: Tetradecanoyl-[acp] + NADP+ <=> trans-Tetradec-2-enoyl-[acp] + NADPH + H+ (R04967, EC 1.3.1.10). Catalysed by enoyl-[acyl-carrier protein] reductase I: Daro_0978, Daro_1935.
25. Tetradecanoyl-[acp] + Malonyl-[acyl-carrier protein] => 3-Oxohexadecanoyl-[acp]. Tetradecanoyl-[acp] + Malonyl-[acyl-carrier protein] <=> 3-Oxohexadecanoyl-[acp] + CO2 + Acyl-carrier protein (R04968, EC 2.3.1.179, 2.3.1.41). Catalysed by 3-oxoacyl-[acyl-carrier-protein] synthase I: Daro_2374, Daro_4185; 3-oxoacyl-[acyl-carrier-protein] synthase II: Daro_1172, Daro_2019, Daro_4170.
26. 3-Oxohexadecanoyl-[acp] => (3R)-3-Hydroxypalmitoyl-[acyl-carrier protein]. (3R)-3-Hydroxypalmitoyl-[acyl-carrier protein] + NADP+ <=> 3-Oxohexadecanoyl-[acp] + NADPH + H+ (R04543, EC 1.1.1.100). Catalysed by 3-oxoacyl-[acyl-carrier protein] reductase: Daro_2017, Daro_4188.
27. (3R)-3-Hydroxypalmitoyl-[acyl-carrier protein] => trans-Hexadec-2-enoyl-[acp]. (3R)-3-Hydroxypalmitoyl-[acyl-carrier protein] <=> trans-Hexadec-2-enoyl-[acp] + H2O (R04544, EC 4.2.1.59). Catalysed by 3-hydroxyacyl-[acyl-carrier-protein] dehydratase: Daro_1753, Daro_4174.
28. trans-Hexadec-2-enoyl-[acp] => Hexadecanoyl-[acp]. Hexadecanoyl-[acp] + NAD+ <=> trans-Hexadec-2-enoyl-[acp] + NADH + H+ (R04969, EC 1.3.1.9). Catalysed by enoyl-[acyl-carrier protein] reductase I: Daro_0978, Daro_1935. Alternatively: Hexadecanoyl-[acp] + NADP+ <=> trans-Hexadec-2-enoyl-[acp] + NADPH + H+ (R04970, EC 1.3.1.10). Catalysed by enoyl-[acyl-carrier protein] reductase I: Daro_0978, Daro_1935.

[Reaction sequence 2]
1. Palmitoyl-CoA => trans-Hexadec-2-enoyl-CoA. Palmitoyl-CoA + FAD <=> trans-Hexadec-2-enoyl-CoA + FADH2 (R01279, EC 1.3.8.7, 1.3.99.-). Catalysed by acyl-CoA dehydrogenase: Daro_2353; acyl-CoA dehydrogenase: Daro_1544.
2. trans-Hexadec-2-enoyl-CoA <=> (S)-3-Hydroxyhexadecanoyl-CoA. (S)-3-Hydroxyhexadecanoyl-CoA <=> trans-Hexadec-2-enoyl-CoA + H2O (R04738, EC 4.2.1.17). Catalysed by enoyl-CoA hydratase: Daro_0176, Daro_0382, Daro_3320; 3-hydroxyacyl-CoA dehydrogenase / enoyl-CoA hydratase / 3-hydroxybutyryl-CoA epimerase: Daro_1547; 3-hydroxyacyl-CoA dehydrogenase / enoyl-CoA hydratase / 3-hydroxybutyryl-CoA epimerase / enoyl-CoA isomerase: Daro_2350.
3. (S)-3-Hydroxyhexadecanoyl-CoA <=> 3-Oxopalmitoyl-CoA. (S)-3-Hydroxyhexadecanoyl-CoA + NAD+ <=> 3-Oxopalmitoyl-CoA + NADH + H+ (R04737, EC 1.1.1.35). Catalysed by 3-hydroxyacyl-CoA dehydrogenase / enoyl-CoA hydratase / 3-hydroxybutyryl-CoA epimerase: Daro_1547; 3-hydroxyacyl-CoA dehydrogenase / enoyl-CoA hydratase / 3-hydroxybutyryl-CoA epimerase / enoyl-CoA isomerase: Daro_2350; 3-hydroxyacyl-CoA dehydrogenase: Daro_1549.
4. 3-Oxopalmitoyl-CoA <=> Tetradecanoyl-CoA + Acetyl-CoA. Tetradecanoyl-CoA + Acetyl-CoA <=> CoA + 3-Oxopalmitoyl-CoA (R03991, EC 2.3.1.16). Catalysed by acetyl-CoA acyltransferase: Daro_0375, Daro_1550, Daro_2352.
5. Tetradecanoyl-CoA => trans-Tetradec-2-enoyl-CoA. Tetradecanoyl-CoA + FAD <=> trans-Tetradec-2-enoyl-CoA + FADH2 (R03990, EC 1.3.8.7, 1.3.99.-). Catalysed by acyl-CoA dehydrogenase: Daro_2353; acyl-CoA dehydrogenase: Daro_1544.
6. trans-Tetradec-2-enoyl-CoA <=> (S)-3-Hydroxytetradecanoyl-CoA. (S)-3-Hydroxytetradecanoyl-CoA <=> trans-Tetradec-2-enoyl-CoA + H2O (R04740, EC 4.2.1.17). Catalysed by enoyl-CoA hydratase: Daro_0176, Daro_0382, Daro_3320; 3-hydroxyacyl-CoA dehydrogenase / enoyl-CoA hydratase / 3-hydroxybutyryl-CoA epimerase: Daro_1547; 3-hydroxyacyl-CoA dehydrogenase / enoyl-CoA hydratase / 3-hydroxybutyryl-CoA epimerase / enoyl-CoA isomerase: Daro_2350.
7. (S)-3-Hydroxytetradecanoyl-CoA <=> 3-Oxotetradecanoyl-CoA. (S)-3-Hydroxytetradecanoyl-CoA + NAD+ <=> 3-Oxotetradecanoyl-CoA + NADH (R04739, EC 1.1.1.35). Catalysed by 3-hydroxyacyl-CoA dehydrogenase / enoyl-CoA hydratase / 3-hydroxybutyryl-CoA epimerase: Daro_1547; 3-hydroxyacyl-CoA dehydrogenase / enoyl-CoA hydratase / 3-hydroxybutyryl-CoA epimerase / enoyl-CoA isomerase: Daro_2350; 3-hydroxyacyl-CoA dehydrogenase: Daro_1549.
8. 3-Oxotetradecanoyl-CoA <=> Lauroyl-CoA + Acetyl-CoA. Lauroyl-CoA + Acetyl-CoA <=> CoA + 3-Oxotetradecanoyl-CoA (R03858, EC 2.3.1.16). Catalysed by acetyl-CoA acyltransferase: Daro_0375, Daro_1550, Daro_2352.
9. Lauroyl-CoA => 2-trans-Dodecenoyl-CoA. Lauroyl-CoA + FAD <=> 2-trans-Dodecenoyl-CoA + FADH2 (R03857, EC 1.3.8.7, 1.3.99.-). Catalysed by acyl-CoA dehydrogenase: Daro_2353; acyl-CoA dehydrogenase: Daro_1544.
10. 2-trans-Dodecenoyl-CoA <=> (S)-3-Hydroxydodecanoyl-CoA. (S)-3-Hydroxydodecanoyl-CoA <=> 2-trans-Dodecenoyl-CoA + H2O (R04170, EC 4.2.1.17). Catalysed by enoyl-CoA hydratase: Daro_0176, Daro_0382, Daro_3320; 3-hydroxyacyl-CoA dehydrogenase / enoyl-CoA hydratase / 3-hydroxybutyryl-CoA epimerase: Daro_1547; 3-hydroxyacyl-CoA dehydrogenase / enoyl-CoA hydratase / 3-hydroxybutyryl-CoA epimerase / enoyl-CoA isomerase: Daro_2350.
11. (S)-3-Hydroxydodecanoyl-CoA <=> 3-Oxododecanoyl-CoA. (S)-3-Hydroxydodecanoyl-CoA + NAD+ <=> 3-Oxododecanoyl-CoA + NADH + H+ (R04741, EC 1.1.1.35). Catalysed by 3-hydroxyacyl-CoA dehydrogenase / enoyl-CoA hydratase / 3-hydroxybutyryl-CoA epimerase: Daro_1547; 3-hydroxyacyl-CoA dehydrogenase / enoyl-CoA hydratase / 3-hydroxybutyryl-CoA epimerase / enoyl-CoA isomerase: Daro_2350; 3-hydroxyacyl-CoA dehydrogenase: Daro_1549.
12. 3-Oxododecanoyl-CoA <=> Decanoyl-CoA + Acetyl-CoA. Decanoyl-CoA + Acetyl-CoA <=> CoA + 3-Oxododecanoyl-CoA (R04742, EC 2.3.1.16). Catalysed by acetyl-CoA acyltransferase: Daro_0375, Daro_1550, Daro_2352.
13. Decanoyl-CoA => trans-Dec-2-enoyl-CoA. Decanoyl-CoA + FAD <=> trans-Dec-2-enoyl-CoA + FADH2 (R04754, EC 1.3.8.7, 1.3.99.-). Catalysed by acyl-CoA dehydrogenase: Daro_2353; acyl-CoA dehydrogenase: Daro_1544.
14. trans-Dec-2-enoyl-CoA <=> (S)-Hydroxydecanoyl-CoA. (S)-Hydroxydecanoyl-CoA <=> trans-Dec-2-enoyl-CoA + H2O (R04744, EC 4.2.1.17). Catalysed by enoyl-CoA hydratase: Daro_0176, Daro_0382, Daro_3320; 3-hydroxyacyl-CoA dehydrogenase / enoyl-CoA hydratase / 3-hydroxybutyryl-CoA epimerase: Daro_1547; 3-hydroxyacyl-CoA dehydrogenase / enoyl-CoA hydratase / 3-hydroxybutyryl-CoA epimerase / enoyl-CoA isomerase: Daro_2350.
15. (S)-Hydroxydecanoyl-CoA <=> 3-Oxodecanoyl-CoA. (S)-Hydroxydecanoyl-CoA + NAD+ <=> 3-Oxodecanoyl-CoA + NADH + H+ (R04743, EC 1.1.1.35). Catalysed by 3-hydroxyacyl-CoA dehydrogenase: Daro_1549.
16. 3-Oxodecanoyl-CoA <=> Octanoyl-CoA + Acetyl-CoA. Octanoyl-CoA + Acetyl-CoA <=> CoA + 3-Oxodecanoyl-CoA (R03778, EC 2.3.1.16). Catalysed by acetyl-CoA acyltransferase: Daro_0375, Daro_1550, Daro_2352.
17. Octanoyl-CoA => trans-Oct-2-enoyl-CoA. Octanoyl-CoA + FAD <=> trans-Oct-2-enoyl-CoA + FADH2 (R03777, EC 1.3.8.7, 1.3.99.-). Catalysed by acyl-CoA dehydrogenase: Daro_2353; acyl-CoA dehydrogenase: Daro_1544.
18. trans-Oct-2-enoyl-CoA <=> (S)-3-Hydroxyoctanoyl-CoA. (S)-3-Hydroxyoctanoyl-CoA <=> trans-Oct-2-enoyl-CoA + H2O (R04746, EC 4.2.1.17). Catalysed by enoyl-CoA hydratase: Daro_0176, Daro_0382, Daro_3320; 3-hydroxyacyl-CoA dehydrogenase / enoyl-CoA hydratase / 3-hydroxybutyryl-CoA epimerase: Daro_1547; 3-hydroxyacyl-CoA dehydrogenase / enoyl-CoA hydratase / 3-hydroxybutyryl-CoA epimerase / enoyl-CoA isomerase: Daro_2350.
19. (S)-3-Hydroxyoctanoyl-CoA <=> 3-Oxooctanoyl-CoA. (S)-3-Hydroxyoctanoyl-CoA + NAD+ <=> 3-Oxooctanoyl-CoA + NADH + H+ (R04745, EC 1.1.1.35). Catalysed by 3-hydroxyacyl-CoA dehydrogenase / enoyl-CoA hydratase / 3-hydroxybutyryl-CoA epimerase: Daro_1547; 3-hydroxyacyl-CoA dehydrogenase / enoyl-CoA hydratase / 3-hydroxybutyryl-CoA epimerase / enoyl-CoA isomerase: Daro_2350; 3-hydroxyacyl-CoA dehydrogenase: Daro_1549.
20. 3-Oxooctanoyl-CoA <=> Hexanoyl-CoA + Acetyl-CoA. Hexanoyl-CoA + Acetyl-CoA <=> CoA + 3-Oxooctanoyl-CoA (R04747, EC 2.3.1.16). Catalysed by acetyl-CoA acyltransferase: Daro_0375, Daro_1550, Daro_2352.
21. Hexanoyl-CoA => trans-Hex-2-enoyl-CoA. Hexanoyl-CoA + FAD <=> trans-Hex-2-enoyl-CoA + FADH2 (R04751, EC 1.3.8.1, 1.3.8.7, 1.3.99.-). Catalysed by butyryl-CoA dehydrogenase: Daro_0096; acyl-CoA dehydrogenase: Daro_2353; acyl-CoA dehydrogenase: Daro_1544.
22. trans-Hex-2-enoyl-CoA <=> (S)-Hydroxyhexanoyl-CoA. (S)-Hydroxyhexanoyl-CoA <=> trans-Hex-2-enoyl-CoA + H2O (R04749, EC 4.2.1.17). Catalysed by enoyl-CoA hydratase: Daro_0176, Daro_0382, Daro_3320; 3-hydroxyacyl-CoA dehydrogenase / enoyl-CoA hydratase / 3-hydroxybutyryl-CoA epimerase: Daro_1547; 3-hydroxyacyl-CoA dehydrogenase / enoyl-CoA hydratase / 3-hydroxybutyryl-CoA epimerase / enoyl-CoA isomerase: Daro_2350.
23. (S)-Hydroxyhexanoyl-CoA <=> 3-Oxohexanoyl-CoA. (S)-Hydroxyhexanoyl-CoA + NAD+ <=> 3-Oxohexanoyl-CoA + NADH + H+ (R04748, EC 1.1.1.35). Catalysed by 3-hydroxyacyl-CoA dehydrogenase / enoyl-CoA hydratase / 3-hydroxybutyryl-CoA epimerase: Daro_1547; 3-hydroxyacyl-CoA dehydrogenase / enoyl-CoA hydratase / 3-hydroxybutyryl-CoA epimerase / enoyl-CoA isomerase: Daro_2350; 3-hydroxyacyl-CoA dehydrogenase: Daro_1549.
24. 3-Oxohexanoyl-CoA <=> Butanoyl-CoA + Acetyl-CoA. Acetyl-CoA + Butanoyl-CoA <=> CoA + 3-Oxohexanoyl-CoA (R01177, EC 2.3.1.16, 2.3.1.9). Catalysed by acetyl-CoA C-acetyltransferase: Daro_0098, Daro_1545, Daro_3022; acetyl-CoA acyltransferase: Daro_0375, Daro_1550, Daro_2352.
25. Butanoyl-CoA <=> Crotonoyl-CoA. Butanoyl-CoA + FAD <=> FADH2 + Crotonoyl-CoA (R01175, EC 1.3.8.1, 1.3.8.7, 1.3.99.-). Catalysed by butyryl-CoA dehydrogenase: Daro_0096; acyl-CoA dehydrogenase: Daro_2353; acyl-CoA dehydrogenase: Daro_1544.
26. Crotonoyl-CoA <=> (S)-3-Hydroxybutanoyl-CoA. (S)-3-Hydroxybutanoyl-CoA <=> Crotonoyl-CoA + H2O (R03026, EC 4.2.1.17). Catalysed by enoyl-CoA hydratase: Daro_0176, Daro_0382, Daro_3320; 3-hydroxyacyl-CoA dehydrogenase / enoyl-CoA hydratase / 3-hydroxybutyryl-CoA epimerase: Daro_1547; 3-hydroxyacyl-CoA dehydrogenase / enoyl-CoA hydratase / 3-hydroxybutyryl-CoA epimerase / enoyl-CoA isomerase: Daro_2350.
27. (S)-3-Hydroxybutanoyl-CoA <=> Acetoacetyl-CoA. (S)-3-Hydroxybutanoyl-CoA + NAD+ <=> Acetoacetyl-CoA + NADH + H+ (R01975, EC 1.1.1.35). Catalysed by 3-hydroxyacyl-CoA dehydrogenase / enoyl-CoA hydratase / 3-hydroxybutyryl-CoA epimerase: Daro_1547; 3-hydroxyacyl-CoA dehydrogenase / enoyl-CoA hydratase / 3-hydroxybutyryl-CoA epimerase / enoyl-CoA isomerase: Daro_2350; 3-hydroxyacyl-CoA dehydrogenase: Daro_1549.
28. Acetoacetyl-CoA <=> Acetyl-CoA. 2 Acetyl-CoA <=> CoA + Acetoacetyl-CoA (R00238, EC 2.3.1.16, 2.3.1.9). Catalysed by acetyl-CoA C-acetyltransferase: Daro_0098, Daro_1545, Daro_3022; acetyl-CoA acyltransferase: Daro_0375, Daro_1550, Daro_2352.

[Reaction sequence 3 (genes listed for only part of it)]
1. Acetyl-CoA => Malonyl-CoA. ATP + Acetyl-CoA + HCO3- <=> ADP + Orthophosphate + Malonyl-CoA (R00742, EC 6.4.1.2). Catalysed by acetyl-CoA carboxylase, biotin carboxylase subunit: Daro_3938; acetyl-CoA carboxylase carboxyl transferase subunit alpha: Daro_0844; acetyl-CoA carboxylase carboxyl transferase subunit beta: Daro_0872; acetyl-CoA carboxylase biotin carboxyl carrier protein: Daro_3939.
2. Malonyl-CoA => Malonyl-[acyl-carrier protein]. Malonyl-CoA + Acyl-carrier protein <=> CoA + Malonyl-[acyl-carrier protein] (R01626, EC 2.3.1.39). Catalysed by [acyl-carrier-protein] S-malonyltransferase: Daro_2016, Daro_4014.
3. From the substrate of step 1: Acetyl-CoA => Acetyl-[acyl-carrier protein]. Reaction R01624. No gene is listed for this step.
4. Acetyl-[acyl-carrier protein] + Malonyl-[acyl-carrier protein] => Acetoacetyl-[acp]. Reaction R04355 (Daro_2374, Daro_4185, Daro_1172, Daro_2019, Daro_4170), as in step 1 of reaction sequence 1.
* Alternative to steps 3-4: Acetyl-CoA + Malonyl-[acyl-carrier protein] => Acetoacetyl-[acp]. Acetyl-CoA + Malonyl-[acyl-carrier protein] <=> Acetoacetyl-[acp] + CoA + CO2 (R10707, EC 2.3.1.180). Catalysed by 3-oxoacyl-[acyl-carrier-protein] synthase III: Daro_2015, Daro_2368.

[Further reactions]
* Hexadecanoic acid => Palmitoyl-CoA. ATP + Hexadecanoic acid + CoA <=> AMP + Palmitoyl-CoA + Diphosphate (R01280, EC 6.2.1.3). Catalysed by long-chain-fatty-acid---CoA ligase: Daro_0249, Daro_1553, Daro_2355.
* Hexadecanoyl-[acp] => 3-Oxostearoyl-[acp]. Hexadecanoyl-[acp] + Malonyl-[acyl-carrier protein] <=> 3-Oxostearoyl-[acp] + Acyl-carrier protein + CO2 (R07762, EC 2.3.1.179, 2.3.1.41). Catalysed by 3-oxoacyl-[acyl-carrier-protein] synthase I: Daro_2374, Daro_4185; 3-oxoacyl-[acyl-carrier-protein] synthase II: Daro_1172, Daro_2019, Daro_4170.
* 3-Oxostearoyl-[acp] => (3R)-3-Hydroxyoctadecanoyl-[acyl-carrier protein]. 3-Oxostearoyl-[acp] + NADPH + H+ <=> (3R)-3-Hydroxyoctadecanoyl-[acyl-carrier protein] + NADP+ (R07763, EC 1.1.1.100). Catalysed by 3-oxoacyl-[acyl-carrier protein] reductase: Daro_2017, Daro_4188.
* (3R)-3-Hydroxyoctadecanoyl-[acyl-carrier protein] => (2E)-Octadecenoyl-[acp]. (3R)-3-Hydroxyoctadecanoyl-[acyl-carrier protein] <=> (2E)-Octadecenoyl-[acp] + H2O (R07764, EC 2.3.1.-, 4.2.1.-). Catalysed by 3-hydroxyacyl-[acyl-carrier-protein] dehydratase: Daro_1753, Daro_4174.
* (2E)-Octadecenoyl-[acp] => Octadecanoyl-[acyl-carrier protein]. (2E)-Octadecenoyl-[acp] + NADH + H+ <=> Octadecanoyl-[acyl-carrier protein] + NAD+ (R07765, EC 1.3.1.9). Catalysed by enoyl-[acyl-carrier protein] reductase I: Daro_0978, Daro_1935.

This pathway is Fatty acid metabolism - Dechloromonas aromatica.
KEGG pathway dar01212
Class: Pathway map

[Modules complete in this genome]
* beta-Oxidation, acyl-CoA synthesis (M00086)
* Fatty acid biosynthesis, initiation (M00082)
* Fatty acid biosynthesis, elongation (M00083)
* beta-Oxidation (M00087)
